Tyrosine, Tryptophan, and Phenylalanine Metabolism in an organism or community that the file does not name
Subsystem of bg11-EX_photon_e:706.676-6_a_sunrise_30Context_Model (extrevaro/e-merlin), a genome-scale metabolic model of an organism or community that the file does not name. It holds 19 reactions and 21 genes.
The model file names no subsystems; reactions are grouped by the subsystem or pathway that their identifiers have in BiGG, VMH, KEGG or MetaCyc, so a group may be only a fragment of its pathway.

reaction | equation | compartment | EC | gene rule | PMID
Amidase | H2O + Indole 3 acetamide C10H10N2O → Ammonium + Indole 3 acetate C10H8NO2 | cytosol | 3.5.1.4 | SGL_RS15160 | -
Amidase | H2O + 2 Phenylacetamide C8H9NO → Ammonium + Phenylacetic acid | cytosol | 3.5.1.11, 3.5.1.4 | SGL_RS15160 | -
3-deoxy-D-arabino-heptulosonate 7-phosphate synthetase | H2O + D-Erythrose 4-phosphate + Phosphoenolpyruvate → Phosphate + 2-Dehydro-3-deoxy-D-arabino-heptonate 7-phosphate | cytosol | 2.5.1.54 | SGL_RS03435 | -
3-dehydroquinate synthase | 2-Dehydro-3-deoxy-D-arabino-heptonate 7-phosphate → Phosphate + 3-Dehydroquinate | cytosol | 4.2.3.4 | SGL_RS09600 | -
3-dehydroquinate dehydratase, irreversible | 3-Dehydroquinate → H2O + 3-Dehydroshikimate | cytosol | 4.2.1.10 | SGL_RS06095 | -
Shikimate dehydrogenase | H+ + NADPH + 3-Dehydroshikimate → NADP+ + Shikimate | cytosol | 1.1.1.25, 1.1.1.282 | SGL_RS17415 | -
Shikimate kinase | ATP C10H12N5O13P3 + Shikimate → ADP C10H12N5O10P2 + H+ + Shikimate 5-phosphate | cytosol | 2.7.1.71 | SGL_RS03075 | -
3-phosphoshikimate 1-carboxyvinyltransferase | Phosphoenolpyruvate + Shikimate 5-phosphate → Phosphate + 5-O-(1-Carboxyvinyl)-3-phosphoshikimate | cytosol | 2.5.1.19 | SGL_RS11755 | -
Chorismate synthase | 5-O-(1-Carboxyvinyl)-3-phosphoshikimate → Phosphate + Chorismate | cytosol | 4.2.3.5 | SGL_RS06190 | -
Chorismate mutase | Chorismate → Prephenate | cytosol | 5.4.99.5 | SGL_RS15675 | -
Prephenate dehydrogenase | NAD+ + Prephenate → NADH + 3-(4-Hydroxyphenyl)pyruvate + CO2 | cytosol | 1.3.1.12 | SGL_RS09070 | -
Tyrosine transaminase | 2-Oxoglutarate + L-Tyrosine ⇌ 3-(4-Hydroxyphenyl)pyruvate + L-Glutamate | cytosol | 2.6.1.1, 2.6.1.5, 2.6.1.57 | SGL_RS08515 or SGL_RS13785 or SGL_RS16530 | -
Phenylalanine transaminase | 2-Oxoglutarate + L-Phenylalanine ⇌ L-Glutamate + Phenylpyruvate | cytosol | 2.6.1.1, 2.6.1.5, 2.6.1.57 | SGL_RS08515 or SGL_RS13785 or SGL_RS16530 | -
Prephenate dehydratase | H+ + Prephenate → H2O + CO2 + Phenylpyruvate | cytosol | 4.2.1.51, 4.2.1.91 | SGL_RS03135 | -
Anthranilate synthase | L-Glutamine + Chorismate → H+ + L-Glutamate + Pyruvate + Anthranilate | cytosol | 4.1.3.27 | SGL_RS02440 and SGL_RS13880 | -
Anthranilate phosphoribosyltransferase | 5-Phospho-alpha-D-ribose 1-diphosphate + Anthranilate → Diphosphate + N-(5-Phospho-D-ribosyl)anthranilate | cytosol | 2.4.2.18 | SGL_RS07485 | -
Phosphoribosylanthranilate isomerase (irreversible) | N-(5-Phospho-D-ribosyl)anthranilate → 1-(2-Carboxyphenylamino)-1-deoxy-D-ribulose 5-phosphate | cytosol | 5.3.1.24 | SGL_RS12060 | -
Indole-3-glycerol-phosphate synthase | H+ + 1-(2-Carboxyphenylamino)-1-deoxy-D-ribulose 5-phosphate → H2O + CO2 + C'-(3-Indolyl)-glycerol 3-phosphate | cytosol | 4.1.1.48 | SGL_RS16890 | -
Tryptophan synthase (indoleglycerol phosphate) | C'-(3-Indolyl)-glycerol 3-phosphate + L-Serine → H2O + Glyceraldehyde 3-phosphate + L-Tryptophan | cytosol | 4.2.1.20 | SGL_RS03395 and SGL_RS16740 | -